# Vancomycin resistance - Brevundimonas sp. GW460-12-10-14-LB2
KEGG pathway brg01502
Organism: Brevundimonas sp. GW460-12-10-14-LB2 (Prokaryotes > Bacteria > Alphaproteobacteria > Brevundimonas)
Derived from the reference map by orthology, which does not show that the pathway is active here.
Class: Human Diseases > Drug resistance: antimicrobial

Genes
A4249_09900: D-alanine--D-alanine ligase [K01921; EC 6.3.2.4]
A4249_03760: alanine racemase [K01775; EC 5.1.1.1]
A4249_01505: UDP-N-acetylmuramoylalanyl-D-glutamyl-2,6-diaminopimelate--D-alanyl-D-alanine ligase [K01929; EC 6.3.2.10]
mraY (A4249_01510): phospho-N-acetylmuramoyl-pentapeptide-transferase [K01000; EC 2.7.8.13]
A4249_01525: UDP-N-acetylglucosamine--N-acetylmuramyl-(pentapeptide) pyrophosphoryl-undecaprenol N-acetylglucosamine transferase [K02563; EC 2.4.1.227]
A4249_04865: D-alanyl-D-alanine carboxypeptidase [K07260; EC 3.4.17.14]
